SRR9220557.asm1 (Gibbons-Lab/2021_microbiome_course_data): Lysine metabolism
Organism: an organism or community that the file does not name
4 reactions and 3 genes.
The model file names no subsystems; reactions are grouped by the subsystem or pathway that their identifiers have in BiGG, VMH, KEGG or MetaCyc, so a group may be only a fragment of its pathway.

- L 2 Aminoadipate 6 semialdehyde + H2O + NAD+ → L 2 Aminoadipate + 2 H+ + NADH in the cytosol. L-aminoadipate-semialdehyde dehydrogenase (NADH) (EC 1.2.1.31), no gene assigned. Rhea 12308, 12309; KEGG R03102; MetaNetX MNXR95158.
- 2 Oxoadipate + L-Glutamate ⇌ L 2 Aminoadipate + 2-Oxoglutarate in the cytosol. 2 aminoadipate transaminase (EC 2.6.1.39), encoded by k141_13_80 or k141_8_8. Rhea 12601, 12602; KEGG R01939; MetaNetX MNXR95160.
- ATP + CoA + Glutarate → ADP + Glutaryl-CoA mitochondria + Phosphate in the cytosol. Glutaryl-CoA synthetase (EC 6.2.1.6), encoded by k141_13_110. Rhea 14169, 14170; KEGG R02402; MetaNetX MNXR100212.
- S-Glutaryldihydrolipoamide + CoA ⇌ Dihydrolipoamide + Glutaryl-CoA mitochondria in the cytosol. Glutaryl CoAdihydrolipoamide S succinyltransferase (EC 2.3.1.61), no gene assigned. MetaNetX MNXR100213.